# Cardiolipin Biosynthesis CL(14:0/18:2(9Z,12Z)/20:1(11Z)/22:0) (SMP0096882, PW097905)

Organism: Drosophila melanogaster
Category: Metabolic

## Description
Cardiolipin (CL) is an important component of the inner mitochondrial membrane where it constitutes about 20% of the total lipid composition. It is essential for the optimal function of numerous enzymes that are involved in mitochondrial energy metabolism (Wikipedia). Cardiolipin biosynthesis occurs mainly in the mitochondria, but there also exists an alternative synthesis route for CDP-diacylglycerol that takes place in the endoplasmic reticulum. This second route may supplement this pathway. All membrane-localized enzymes are coloured dark green in the image. First, dihydroxyacetone phosphate (or glycerone phosphate) from glycolysis is used by the cytosolic enzyme glycerol-3-phosphate dehydrogenase [NAD(+)] to synthesize sn-glycerol 3-phosphate. Second, the mitochondrial outer membrane enzyme glycerol-3-phosphate acyltransferase esterifies an acyl-group to the sn-1 position of sn-glycerol 3-phosphate to form 1-acyl-sn-glycerol 3-phosphate (lysophosphatidic acid or LPA). Third, the enzyme 1-acyl-sn-glycerol-3-phosphate acyltransferase converts LPA into phosphatidic acid (PA or 1,2-diacyl-sn-glycerol 3-phosphate) by esterifying an acyl-group to the sn-2 position of the glycerol backbone. PA is then transferred to the inner mitochondrial membrane to continue cardiolipin synthesis. Fourth, magnesium-dependent phosphatidate cytidylyltransferase catalyzes the conversion of PA into CDP-diacylglycerol. Fifth, CDP-diacylglycerol--glycerol-3-phosphate 3-phosphatidyltransferase synthesizes phosphatidylglycerophosphate (PGP). Sixth, phosphatidylglycerophosphatase and protein-tyrosine phosphatase dephosphorylates PGP to form phosphatidylglycerol (PG). Last, cardiolipin synthase catalyzes the synthesis of cardiolipin by transferring a phosphatidyl group from a second CDP-diacylglycerol to PG. It requires a divalent metal cation cofactor.

## Proteins
Phosphatidate cytidylyltransferase (CdsA-RA, B6IDT4); BcDNA.GH07066 (mino, Q9Y137); 1-acyl-sn-glycerol-3-phosphate acyltransferase (Agpat1, Q9VYJ4); Glycerol-3-phosphate dehydrogenase [NAD(+)], cytoplasmic (Gpdh, Q9VML0); CDP-diacylglycerol--glycerol-3-phosphate 3-phosphatidyltransferase (PL D, Q9VE36); Phosphatidylglycerophosphatase and protein-tyrosine phosphatase 1 (PTPMT1, Q9VCI6); Probable cardiolipin synthase (CMP-forming) (CLS, Q9VBN4)

## Metabolites
CDP-DG(14:0/18:2(9Z,12Z)); CDP-DG(20:1(11Z)/22:0); CL(14:0/18:2(9Z,12Z)/20:1(11Z)/22:0); Coenzyme A; Cytidine monophosphate; Cytidine triphosphate; Dihydroxyacetone phosphate; Glycerol 3-phosphate; Hydrogen Ion; LPA(14:0/0:0); Linoleoyl-CoA; NAD; NADH; PA(14:0/18:2(9Z,12Z)); PG(14:0/18:2(9Z,12Z)); PGP(14:0/18:2(9Z,12Z)); Phosphate; Pyrophosphate; Tetradecanoyl-CoA; Water

## Reactions and transport
1. NADH + Dihydroxyacetone phosphate + Hydrogen Ion => NAD + Glycerol 3-phosphate; catalysed by Glycerol-3-phosphate dehydrogenase [NAD(+)], cytoplasmic (Gpdh)
2. Tetradecanoyl-CoA + Glycerol 3-phosphate => Coenzyme A + LPA(14:0/0:0); catalysed by BcDNA.GH07066 (mino)
3. Linoleoyl-CoA + LPA(14:0/0:0) => Coenzyme A + PA(14:0/18:2(9Z,12Z)); catalysed by 1-acyl-sn-glycerol-3-phosphate acyltransferase (Agpat1)
4. Transport: PA(14:0/18:2(9Z,12Z)) [Mitochondrial Outer Membrane] => PA(14:0/18:2(9Z,12Z)) [Mitochondrial Inner Membrane]
5. Cytidine triphosphate + PA(14:0/18:2(9Z,12Z)) => CDP-DG(14:0/18:2(9Z,12Z)) + Pyrophosphate; catalysed by Phosphatidate cytidylyltransferase (CdsA-RA); EC 2.7.7.41
6. CDP-DG(14:0/18:2(9Z,12Z)) + Glycerol 3-phosphate => PGP(14:0/18:2(9Z,12Z)) + Cytidine monophosphate; catalysed by CDP-diacylglycerol--glycerol-3-phosphate 3-phosphatidyltransferase (PL D); EC 2.7.8.5
7. PGP(14:0/18:2(9Z,12Z)) + Water => PG(14:0/18:2(9Z,12Z)) + Phosphate; catalysed by Phosphatidylglycerophosphatase and protein-tyrosine phosphatase 1 (PTPMT1)
8. CDP-DG(20:1(11Z)/22:0) + PG(14:0/18:2(9Z,12Z)) => Cytidine monophosphate + CL(14:0/18:2(9Z,12Z)/20:1(11Z)/22:0); catalysed by Probable cardiolipin synthase (CMP-forming) (CLS)

## Linked pathways
Glycolysis via Dihydroxyacetone phosphate

## References
PMID 21676256, PMID 22409430